Cardiolipin Biosynthesis CL(i-14:0/19:0/23:0/i-24:0) (PW247450)

Organism: Homo sapiens
Category: Metabolic

Reactions among these elements:
1. Dihydroxyacetone phosphate + NADH => Glycerol 3-phosphate + NAD; enzyme: Glycerol-3-phosphate dehydrogenase [NAD(+)], cytoplasmic (GPD1)
2. Isotetradecanoyl-CoA + Glycerol 3-phosphate => Coenzyme A + LysoPA(i-14:0/0:0); enzyme: Glycerol-3-phosphate acyltransferase (GPAM)

Proteins:
Glycerol-3-phosphate dehydrogenase [NAD(+)], cytoplasmic (GPD1, P21695); 1-Acyl-sn-glycerol-3-phosphate acyltransferase epsilon (AGPAT5, Q9NUQ2); Phosphatidate cytidylyltransferase 2 (CDS2, O95674); CDP-diacylglycerol--glycerol-3-phosphate 3-phosphatidyltransferase, mitochondrial (PGS1, Q32NB8); Phosphatidylglycerophosphatase and protein-tyrosine phosphatase 1 (PTPMT1, Q8WUK0); Cardiolipin synthase (CRLS1, Q9UJA2); Glycerol-3-phosphate acyltransferase

Genes in the diagram:
GPAM

Metabolites:
Coenzyme A; Cytidine monophosphate; Cytidine triphosphate; Dihydroxyacetone phosphate; Glycerol 3-phosphate; Hydrogen Ion; Isotetradecanoyl-CoA; LysoPA(i-14:0/0:0); NAD; NADH; Nonadecanoyl-CoA; PG(16:0/16:0); Phosphate; Pyrophosphate; Water

Description:
Cardiolipin (CL) is an important component of the inner mitochondrial membrane where it constitutes about 20% of the total lipid composition. It is essential for the optimal function of numerous enzymes that are involved in mitochondrial energy metabolism (Wikipedia). Cardiolipin biosynthesis occurs mainly in the mitochondria, but there also exists an alternative synthesis route for CDP-diacylglycerol that takes place in the endoplasmic reticulum. This second route may supplement this pathway. All membrane-localized enzymes are coloured dark green in the image. First, dihydroxyacetone phosphate (or glycerone phosphate) from glycolysis is used by the cytosolic enzyme glycerol-3-phosphate dehydrogenase [NAD(+)] to synthesize sn-glycerol 3-phosphate. Second, the mitochondrial outer membrane enzyme glycerol-3-phosphate acyltransferase esterifies an acyl-group to the sn-1 position of sn-glycerol 3-phosphate to form 1-acyl-sn-glycerol 3-phosphate (lysophosphatidic acid or LPA). Third, the enzyme 1-acyl-sn-glycerol-3-phosphate acyltransferase converts LPA into phosphatidic acid (PA or 1,2-diacyl-sn-glycerol 3-phosphate) by esterifying an acyl-group to the sn-2 position of the glycerol backbone. PA is then transferred to the inner mitochondrial membrane to continue cardiolipin synthesis. Fourth, magnesium-dependent phosphatidate cytidylyltransferase catalyzes the conversion of PA into CDP-diacylglycerol. Fifth, CDP-diacylglycerol--glycerol-3-phosphate 3-phosphatidyltransferase synthesizes phosphatidylglycerophosphate (PGP). Sixth, phosphatidylglycerophosphatase and protein-tyrosine phosphatase dephosphorylates PGP to form phosphatidylglycerol (PG). Last, cardiolipin synthase catalyzes the synthesis of cardiolipin by transferring a phosphatidyl group from a second CDP-diacylglycerol to PG. It requires a divalent metal cation cofactor.

References:
PMID 16678169, PMID 21173190, PMID 22409430, PMID 18238778